Monobactam biosynthesis in Toxoplasma gondii ME49
Subsystem of model_Tgondii_sampler (BioSystemsUM/merlinv4_paper), a genome-scale metabolic model of Toxoplasma gondii ME49. It holds 5 reactions and 4 genes.

- H2O + 2,3,4,5-Tetrahydrodipicolinate + NADP+ <-> H+ + NADPH + (2S,4S)-4-Hydroxy-2,3,4,5-tetrahydrodipicolinate in the inside. 2,3,4,5-Tetrahydrodipicolinate + NADP+ + H2O <=> (2S,4S)-4-Hydroxy-2,3,4,5-tetrahydrodipicolinate + NADPH + H+ (EC 1.17.1.8), encoded by TGME49_243680.
- H2O + 2,3,4,5-Tetrahydrodipicolinate + NAD+ <-> H+ + NADH + (2S,4S)-4-Hydroxy-2,3,4,5-tetrahydrodipicolinate in the inside. 2,3,4,5-Tetrahydrodipicolinate + NAD+ + H2O <=> (2S,4S)-4-Hydroxy-2,3,4,5-tetrahydrodipicolinate + NADH + H+ (EC 1.17.1.8), encoded by TGME49_243680.
- L-Aspartate 4-semialdehyde + Pyruvate <-> H2O + (2S,4S)-4-Hydroxy-2,3,4,5-tetrahydrodipicolinate in the inside. L-Aspartate 4-semialdehyde + Pyruvate <=> (2S,4S)-4-Hydroxy-2,3,4,5-tetrahydrodipicolinate + H2O (EC 4.3.3.7), encoded by TGME49_242300.
- L-Aspartate + ATP <-> ADP + 4-Phospho-L-aspartate in the inside. ATP + L-Aspartate <=> ADP + 4-Phospho-L-aspartate (EC 2.7.2.4), encoded by TGME49_227090.
- ATP + Sulfate <-> Diphosphate + Adenylyl sulfate in the inside. ATP + Sulfate <=> Diphosphate + Adenylyl sulfate (EC 2.7.7.4), encoded by TGME49_282230.

Genes: TGME49_243680, TGME49_227090, TGME49_282230, TGME49_242300